Fatty acid activation in Roseobacter litoralis
Subsystem of Roseobacter-litoralis-strain-B14 (27410/27410-2020-group-project-group11_-roseobacter), a genome-scale metabolic model of Roseobacter litoralis. It holds 3 reactions and 4 genes.
The model file names no subsystems; reactions are grouped by the subsystem or pathway that their identifiers have in BiGG, VMH, KEGG or MetaCyc, so a group may be only a fragment of its pathway.

1. Fatty acid  CoA ligase  hexadecanoate (FACOAL160), EC 6.2.1.3
   ATP + CoA + Hexadecanoate (n-C16:0) => AMP + Palmitoyl-CoA (n-C16:0CoA) + Diphosphate  (cytosol)
   Genes: WP_187428866.1 or WP_187430724.1 or WP_187431547.1 or WP_187432227.1

2. Fatty acid  CoA ligase  hexadecenoate (FACOAL161)
   ATP + CoA + Hexadecenoate (n-C16:1) => AMP + Hexadecenoyl-CoA (n-C16:1CoA) + Diphosphate  (cytosol)
   Genes: WP_187428866.1 or WP_187431547.1 or WP_187432227.1

3. Fatty acid  CoA ligase  octadecenoate (FACOAL181)
   ATP + CoA + Octadecenoate (n-C18:1) => AMP + Octadecenoyl-CoA (n-C18:1CoA) + Diphosphate  (cytosol)
   Genes: WP_187428866.1 or WP_187431547.1 or WP_187432227.1

Genes: WP_187428866.1, WP_187430724.1, WP_187431547.1, WP_187432227.1